Cofactor and Prosthetic Group Biosynthesis in Sporobacter termitidis DSM 10068
Subsystem of EMBL GEMs Sporobacter termitidis DSM 10068, a genome-scale metabolic model of Sporobacter termitidis DSM 10068. It holds 117 reactions and 95 genes.
The model file names no subsystems; reactions are grouped by the subsystem or pathway that their identifiers have in BiGG, VMH, KEGG or MetaCyc, so a group may be only a fragment of its pathway.

- Apoprotein + Coenzyme A -> Acyl carrier protein + H+ + Adenosine 3',5'-bisphosphate in the cytosol. Acyl-carrier protein synthase (EC 2.7.8.7), encoded by WP_073078306.1.
- 4-amino-4-deoxychorismate -> 4-Aminobenzoate + H+ + Pyruvate in the cytosol. 4-aminobenzoate synthase (EC 4.1.3.38), encoded by WP_073079831.1.
- 4-Aminobenzoate + 6-hydroxymethyl-dihydropterin pyrophosphate -> Dihydropteroate + Diphosphate in the cytosol. Dihydropteroate synthase (EC 2.5.1.15), encoded by WP_073076278.1.
- ATP + Dihydropteroate + L-Glutamate -> ADP + 7,8-Dihydrofolate + H+ + Phosphate in the cytosol. Dihydrofolate synthase (EC 6.3.2.17), encoded by WP_073075766.1 or WP_073075907.1.
- 7,8-Dihydrofolate + H+ + Nicotinamide adenine dinucleotide phosphate - reduced <-> Nicotinamide adenine dinucleotide phosphate + 5,6,7,8-Tetrahydrofolate in the cytosol. Dihydrofolate reductase (EC 1.5.1.3), encoded by WP_073075906.1.
- Glyceraldehyde 3-phosphate + H+ + Pyruvate -> CO2 + 1-deoxy-D-xylulose 5-phosphate in the cytosol. 1-deoxy-D-xylulose 5-phosphate synthase (EC 2.2.1.7), encoded by WP_084726434.1.
- 1-deoxy-D-xylulose 5-phosphate + H+ + Nicotinamide adenine dinucleotide phosphate - reduced -> 2-C-methyl-D-erythritol 4-phosphate + Nicotinamide adenine dinucleotide phosphate in the cytosol. 1-deoxy-D-xylulose reductoisomerase (EC 1.1.1.267), encoded by WP_073076444.1.
- 2-C-methyl-D-erythritol 4-phosphate + CTP + H+ -> 4-(cytidine 5'-diphospho)-2-C-methyl-D-erythritol + Diphosphate in the cytosol. 2-C-methyl-D-erythritol 4-phosphate cytidylyltransferase (EC 2.7.7.60), encoded by WP_073075700.1.
- 4-(cytidine 5'-diphospho)-2-C-methyl-D-erythritol + ATP -> 2-phospho-4-(cytidine 5'-diphospho)-2-C-methyl-D-erythritol + ADP + H+ in the cytosol. 4-(cytidine 5'-diphospho)-2-C-methyl-D-erythritol kinase (EC 2.7.1.148), encoded by WP_073077568.1.
- 2-phospho-4-(cytidine 5'-diphospho)-2-C-methyl-D-erythritol -> 2-C-methyl-D-erythritol 2,4-cyclodiphosphate + CMP in the cytosol. 2-C-methyl-D-erythritol 2,4-cyclodiphosphate synthase (EC 4.6.1.12), encoded by WP_073075699.1.
- 2-C-methyl-D-erythritol 2,4-cyclodiphosphate + Nicotinamide adenine dinucleotide - reduced -> 1-hydroxy-2-methyl-2-(E)-butenyl 4-diphosphate + H2O + Nicotinamide adenine dinucleotide in the cytosol. 2C-methyl-D-erythritol 2,4 cyclodiphosphate dehydratase, encoded by WP_073076446.1.
- H+ + 1-hydroxy-2-methyl-2-(E)-butenyl 4-diphosphate + Nicotinamide adenine dinucleotide - reduced -> Dimethylallyl diphosphate + H2O + Nicotinamide adenine dinucleotide in the cytosol. 1-hydroxy-2-methyl-2-(E)-butenyl 4-diphosphate reductase (dmpp) (EC 1.17.1.2), encoded by WP_073075702.1.
- Dimethylallyl diphosphate + Isopentenyl diphosphate -> Geranyl diphosphate + Diphosphate in the cytosol. Dimethylallyltranstransferase (EC 2.5.1.1), encoded by WP_073078530.1 or WP_073079060.1.
- Geranyl diphosphate + Isopentenyl diphosphate -> Farnesyl diphosphate + Diphosphate in the cytosol. Geranyltranstransferase (EC 2.5.1.10), encoded by WP_073078530.1 or WP_073079060.1.
- Farnesyl diphosphate + 5 Isopentenyl diphosphate -> All-trans-Octaprenyl diphosphate + 5 Diphosphate in the cytosol. Octaprenyl pyrophosphate synthase (EC 2.5.1.90), encoded by WP_073078292.1 or WP_073078530.1.
- 1,4-Dihydroxy-2-naphthoate + All-trans-Octaprenyl diphosphate -> 2-Demethylmenaquinone 8 + CO2 + H+ + Diphosphate in the cytosol. 1,4-dihydroxy-2-naphthoate octaprenyltransferase, encoded by WP_073078522.1.
- 2-Demethylmenaquinone 8 + S-Adenosyl-L-methionine -> S-Adenosyl-L-homocysteine + H+ + Menaquinone 8 in the cytosol. S-adenosylmethione:2-demethylmenaquinone methyltransferase, encoded by WP_073081937.1 or WP_084726289.1.
- L-Aspartate + Menaquinone 8 -> H+ + Iminoaspartate + Menaquinol 8 in the cytosol. L-aspartate oxidase, encoded by WP_084726115.1.
- Dihydroxyacetone phosphate + Iminoaspartate -> 2 H2O + Phosphate + Quinolinate in the cytosol. Quinolinate synthase (EC 2.5.1.72), encoded by WP_073081210.1.
- 2 H+ + 5-Phospho-alpha-D-ribose 1-diphosphate + Quinolinate -> CO2 + Nicotinate D-ribonucleotide + Diphosphate in the cytosol. Nicotinate-nucleotide diphosphorylase (carboxylating) (EC 2.4.2.19), encoded by WP_073075621.1.
- Farnesyl diphosphate + 8 Isopentenyl diphosphate -> 8 Diphosphate + Undecaprenyl diphosphate in the cytosol. Undecaprenyl diphosphate synthase (EC 2.5.1, 2.5.1.31, 2.5.1.), encoded by WP_073076442.1.
- H+ + 1-hydroxy-2-methyl-2-(E)-butenyl 4-diphosphate + Nicotinamide adenine dinucleotide - reduced -> H2O + Isopentenyl diphosphate + Nicotinamide adenine dinucleotide in the cytosol. 1-hydroxy-2-methyl-2-(E)-butenyl 4-diphosphate reductase (ipdp) (EC 1.17.1.2), encoded by WP_073075702.1.
- 1-deoxy-D-xylulose 5-phosphate + Nicotinamide adenine dinucleotide + O-Phospho-4-hydroxy-L-threonine -> CO2 + H+ + 2 H2O + Nicotinamide adenine dinucleotide - reduced + Pyridoxine 5'-phosphate + Phosphate in the cytosol. Pyridoxine 5'-phosphate synthase, no gene assigned.
- O2 + Pyridoxine 5'-phosphate -> Hydrogen peroxide + Pyridoxal 5'-phosphate in the cytosol. Pyridoxine 5'-phosphate oxidase (EC 1.4.3.5), encoded by WP_084726293.1.
- D-Alanine + Pyridoxal 5'-phosphate -> Pyridoxamine 5'-phosphate + Pyruvate in the cytosol. D-alanine transaminase, encoded by WP_073077297.1.
- H2O + Pyridoxamine 5'-phosphate -> Phosphate + Pyridoxamine in the cytosol. Hypothetical enyme (EC 3.1.3.74), encoded by WP_073081877.1.
- ATP + Pyridoxamine -> ADP + H+ + Pyridoxamine 5'-phosphate in the cytosol. Pyridoxamine kinase (EC 2.7.1.35), encoded by WP_073082043.1.
- H2O + O2 + Pyridoxamine 5'-phosphate -> Hydrogen peroxide + Ammonium + Pyridoxal 5'-phosphate in the cytosol. Pyridoxamine 5'-phosphate oxidase (EC 1.4.3.5), encoded by WP_084726293.1.
- L-Alanine + Pyridoxal 5'-phosphate -> Pyridoxamine 5'-phosphate + Pyruvate in the cytosol. Alanine transaminase, encoded by WP_073077297.1.
- H2O + Pyridoxal 5'-phosphate -> Phosphate + Pyridoxal in the cytosol. Pyridoxal 5-phosphate phosphatase (EC 3.1.3.74), encoded by WP_073078230.1 or WP_073081877.1 or WP_084726348.1.
- ATP + Pyridoxal -> ADP + H+ + Pyridoxal 5'-phosphate in the cytosol. Pyridoxal kinase (EC 2.7.1.35), encoded by WP_073082043.1.
- H2O + Pyridoxine 5'-phosphate -> Phosphate + Pyridoxine in the cytosol. Pyridoxine 5-phosphate phosphatase (EC 3.1.3.74), encoded by WP_073081877.1 or WP_084726348.1.
- ATP + Pyridoxine -> ADP + H+ + Pyridoxine 5'-phosphate in the cytosol. Pyridoxine kinase (EC 2.7.1.35), encoded by WP_073082043.1.
- ATP + L-Cysteine + 1-deoxy-D-xylulose 5-phosphate + L-Tyrosine -> 4-Methyl-5-(2-phosphoethyl)-thiazole + L-Alanine + AMP + CO2 + H+ + H2O + Diphosphate + 4-Hydroxy-benzyl alcohol in the cytosol. Thiazole phosphate synthesis, encoded by WP_073079220.1 or (WP_073076465.1 and WP_073080758.1).
- 2-Methyl-4-amino-5-hydroxymethylpyrimidine diphosphate + 4-Methyl-5-(2-phosphoethyl)-thiazole + H+ -> Diphosphate + Thiamin monophosphate in the cytosol. Thiamine-phosphate diphosphorylase (EC 2.5.1.3), encoded by WP_073075935.1 or WP_073075937.1.
- ATP + Thiamin monophosphate -> ADP + Thiamine diphosphate in the cytosol. Thiamine-phosphate kinase (EC 2.7.4.16), no gene assigned.
- 2 H2O + Thiamine diphosphate -> H+ + 2 Phosphate + Thiamin in the cytosol. Acidphosphatase (EC 3.1.3.2), no gene assigned.
- ATP + Thiamin -> ADP + H+ + Thiamin monophosphate in the cytosol. Thiamine kinase (EC 2.7.1.89), encoded by WP_084726481.1.
- L-Aspartate + H+ -> Beta-Alanine + CO2 in the cytosol. Aspartate 1-decarboxylase (EC 4.1.1.15), encoded by WP_073078374.1.
- Beta-Alanine + ATP + (R)-Pantoate -> AMP + H+ + (R)-Pantothenate + Diphosphate in the cytosol. Pantothenate synthase (EC 6.3.2.1), encoded by WP_073078377.1.
- ATP + (R)-Pantothenate -> D-4'-Phosphopantothenate + ADP + H+ in the cytosol. Pantothenate kinase (EC 2.7.1.33), encoded by WP_073076039.1 or WP_073078365.1.
- D-4'-Phosphopantothenate + CTP + L-Cysteine -> N-((R)-4-Phosphopantothenoyl)-L-cysteine + CMP + H+ + Diphosphate in the cytosol. Phosphopantothenate-cysteine ligase (EC 6.3.2.5), encoded by WP_073078369.1 or WP_073078372.1.
- N-((R)-4-Phosphopantothenoyl)-L-cysteine + H+ -> CO2 + Pantetheine 4'-phosphate in the cytosol. Phosphopantothenoylcysteine decarboxylase (EC 4.1.1.36), encoded by WP_073078369.1 or WP_073078372.1.
- ATP + H+ + Pantetheine 4'-phosphate -> Dephospho-CoA + Diphosphate in the cytosol. Pantetheine-phosphate adenylyltransferase (EC 2.7.7.3), encoded by WP_073077630.1.
- ATP + Dephospho-CoA -> ADP + Coenzyme A + H+ in the cytosol. Dephospho-CoA kinase (EC 2.7.1.24), encoded by WP_073077096.1.
- L-Aspartate + Ubiquinone-8 -> H+ + Iminoaspartate + Ubiquinol-8 in the cytosol. L-aspartate oxidase, encoded by WP_084726115.1.
- L-Aspartate + Fumarate -> H+ + Iminoaspartate + Succinate in the cytosol. L-aspartate oxidase (EC 1.5.99), encoded by WP_073080858.1 or WP_084726115.1.
- L-Aspartate + O2 -> H+ + Hydrogen peroxide + Iminoaspartate in the cytosol. L-aspartate oxidase (EC 1.4.3.16), encoded by WP_084726115.1.
- Dethiobiotin + 2 Sulfur <-> Biotin + Hydrogen sulfide in the cytosol. Biotin synthase (EC 2.8.1.6), encoded by WP_073077726.1 or WP_084726438.1.
- GTP + H2O -> Cyclic pyranopterin monophosphate + Diphosphate in the cytosol. Cyclic pyranopterin monophosphate synthase (EC 4.1.99.18), encoded by (WP_073076538.1 and WP_073076539.1) or (WP_073076538.1 and WP_073081966.1).
- Cyclic pyranopterin monophosphate + Cu2+ + 2 MoaD Protein with thiocarboxylate -> 5 H+ + 2 MoaD Protein with carboxylate + Molybdopterin in the cytosol. Molybdopterin synthase, no gene assigned.
- ATP + H+ + MoaD Protein with carboxylate -> MoaD Protein with bound AMP + Diphosphate in the cytosol. Molybdopterin synthase sulfurylase, no gene assigned.
- IscS with bound sulfur + MoaD Protein with bound AMP + Nicotinamide adenine dinucleotide - reduced -> AMP + IscS sulfur acceptor protein + MoaD Protein with thiocarboxylate + Nicotinamide adenine dinucleotide in the cytosol. MoaD sulfuration (nadh, assumed), no gene assigned.
- L-Cysteine + IscS sulfur acceptor protein -> L-Alanine + IscS with bound sulfur in the cytosol. ISC Cysteine desulfuration, encoded by WP_073080854.1 or WP_073081208.1.
- [2Fe-1S] desulfurated iron-sulfur cluster + IscS with bound sulfur + IscU scaffold protein -> 4 H+ + IscS sulfur acceptor protein + IscU with bound [2Fe-2S] cluster in the cytosol. ISC [2Fe-2S] regeneration, encoded by (WP_073080854.1 and WP_073081212.1) or (WP_073080856.1 and WP_073081208.1).
- Flavin adenine dinucleotide reduced + 2 Fe2+ + 2 IscS with bound sulfur + IscU with bound [2Fe-2S] cluster -> Flavin adenine dinucleotide oxidized + 6 H+ + 2 IscS sulfur acceptor protein + IscU with two bound [2Fe-2S] clusters in the cytosol. ISC [2Fe-2S] Synthesis II, encoded by WP_073080856.1 and WP_073081208.1.
- Flavin adenine dinucleotide reduced + 2 H+ + IscU with two bound [2Fe-2S] clusters -> Flavin adenine dinucleotide oxidized + IscU with bound [4Fe-4S] cluster in the cytosol. ISC [4Fe-4S] Reduction, encoded by WP_073081212.1 or (WP_073080856.1 and WP_073081208.1).
- 4 H+ + IscU with bound [4Fe-4S] cluster -> [4Fe-4S] iron-sulfur cluster + IscU scaffold protein in the cytosol. ISC [4Fe-4S] Transfer, encoded by WP_073080856.1 and WP_073081208.1.
- [4Fe-4S] iron-sulfur cluster + 2 S-Adenosyl-L-methionine + H+ + Nicotinamide adenine dinucleotide + Octanoate (protein bound) -> [2Fe-2S] iron-sulfur cluster + 2 5'-Deoxyadenosine + 2 Fe2+ + Lipoate (protein bound) + 2 L-Methionine + Nicotinamide adenine dinucleotide - reduced in the cytosol. Lipoate synthase, no gene assigned.
- [2Fe-2S] iron-sulfur cluster + S-Adenosyl-L-methionine + Dethiobiotin -> [2Fe-1S] desulfurated iron-sulfur cluster + Biotin + 5'-Deoxyadenosine + H+ + L-Methionine in the cytosol. Biotin synthase, no gene assigned.
- 5'-Deoxyadenosine + H2O -> 5'-deoxyribose + Adenine in the cytosol. 5'-deoxyadenosine nuclosidase, no gene assigned.
- Fe2+ + Protoporphyrin -> 2 H+ + Protoheme in the cytosol. Ferrochelatase (EC 4.99.1.1), no gene assigned.
- 4 H+ + IscU with bound [2Fe-2S] cluster -> [2Fe-2S] iron-sulfur cluster + IscU scaffold protein in the cytosol. ISC [2Fe-2S] Transfer, encoded by WP_073080856.1 and WP_073081208.1.
- ATP + H+ + Molybdopterin -> Adenylated molybdopterin + Diphosphate in the cytosol. Molybdopterin adenylyltransferase (EC 2.7.7.75), encoded by WP_073076535.1.
- Molybdenum cofactor + Adenylated molybdopterin -> AMP + Bis-molybdenum cofactor + Cu2+ in the cytosol. Bis-molybdenum cofactor synthase, encoded by WP_073076540.1 or WP_073077737.1 or WP_073081197.1.
- Bis-molybdenum cofactor + GTP + H+ -> Bis-molybdopterin mono-guanine dinucleotide + Diphosphate in the cytosol. Bis-molybdopterin guanine dinucleotide synthase (single GDP), encoded by WP_073076333.1 or WP_073076357.1.
- Bis-molybdopterin mono-guanine dinucleotide + GTP + H+ -> Bis-molybdopterin guanine dinucleotide + Diphosphate in the cytosol. Bis-molybdopterin guanine dinucleotide synthase, encoded by WP_073076333.1 or WP_073076357.1.
- 2 H+ + Molybdate + Adenylated molybdopterin -> AMP + Cu2+ + H2O + Molybdenum cofactor in the cytosol. Molybdenum cofactor synthase, encoded by WP_073076540.1 or WP_073077737.1 or WP_073081197.1.
- D-Ribulose 5-phosphate -> 3,4-dihydroxy-2-butanone 4-phosphate + Formate + H+ in the cytosol. 3,4-Dihydroxy-2-butanone-4-phosphate synthase (EC 4.1.99.12), encoded by WP_073078350.1.
- 4-(1-D-Ribitylamino)-5-aminouracil + 3,4-dihydroxy-2-butanone 4-phosphate -> 6,7-Dimethyl-8-(1-D-ribityl)lumazine + 2 H2O + Phosphate in the cytosol. Riboflavin synthase (EC 2.5.1.78), encoded by WP_073078352.1 or (WP_073078348.1 and WP_073078352.1).
- 2 6,7-Dimethyl-8-(1-D-ribityl)lumazine -> 4-(1-D-Ribitylamino)-5-aminouracil + Riboflavin in the cytosol. Riboflavin synthase (EC 2.5.1.9), encoded by WP_073078348.1 or WP_073078352.1 or (WP_073078348.1 and WP_073078352.1).
- ATP + Riboflavin -> ADP + FMN + H+ in the cytosol. Riboflavin kinase (EC 2.7.1.26), encoded by WP_073078610.1.
- ATP + FMN + H+ -> Flavin adenine dinucleotide oxidized + Diphosphate in the cytosol. FMN adenylyltransferase (EC 2.7.7.2), encoded by WP_073078610.1.
- FMN + H+ + Nicotinamide adenine dinucleotide - reduced -> Reduced FMN + Nicotinamide adenine dinucleotide in the cytosol. FMN reductase (EC 1.5.1.42), encoded by WP_073078551.1.
- H+ + O-Succinylbenzoyl-CoA -> 1,4-dihydroxy-2-napthoyl-CoA + H2O in the cytosol. 1,4-dihydroxy-2-napthoyl-CoA synthase, no gene assigned.
- 1,4-dihydroxy-2-napthoyl-CoA + H2O -> Coenzyme A + 1,4-Dihydroxy-2-naphthoate + H+ in the cytosol. 1,4-dihydroxy-2-napthoyl-CoA thioesterase, no gene assigned.
- D-Erythrose 4-phosphate + H2O + Nicotinamide adenine dinucleotide <-> 4-Phospho-D-erythronate + 2 H+ + Nicotinamide adenine dinucleotide - reduced in the cytosol. Erythrose 4-phosphate dehydrogenase (EC 1.2.1.72), encoded by WP_073082291.1.
- 4-Phospho-D-erythronate + Nicotinamide adenine dinucleotide <-> H+ + Nicotinamide adenine dinucleotide - reduced + 2-Oxo-3-hydroxy-4-phosphobutanoate in the cytosol. Erythronate 4-phosphate (4per) dehydrogenase (EC 1.1.1.290), no gene assigned.
- L-Glutamate + 2-Oxo-3-hydroxy-4-phosphobutanoate <-> 2-Oxoglutarate + O-Phospho-4-hydroxy-L-threonine in the cytosol. O-Phospho-4-hydroxy-L-threonine:2-oxoglutarate aminotransferase (EC 2.6.1.52), encoded by WP_073079433.1.
- H2O + O-Phospho-4-hydroxy-L-threonine -> 4-Hydroxy-L-threonine + Phosphate in the cytosol. 4-Hydroxy-L-threonine synthase (EC 4.2.3.1), encoded by WP_073075719.1.
- 4-Hydroxy-L-threonine + ATP -> ADP + H+ + O-Phospho-4-hydroxy-L-threonine in the cytosol. 4-Hydroxy-L-threonine kinase (EC 2.7.1), no gene assigned.
- ATP + GDP -> AMP + H+ + Guanosine 3',5'-bis(diphosphate) in the cytosol. GDP diphosphokinase (EC 2.7.6.5), no gene assigned.
- H2O + Guanosine 3',5'-bis(diphosphate) -> GDP + Diphosphate in the cytosol. Guanosine-3',5'-bis(diphosphate) 3'-diphosphatase (EC 3.1.7.2), encoded by WP_073076484.1.
- Oxidized glutathione + H+ + Nicotinamide adenine dinucleotide phosphate - reduced <-> 2 Reduced glutathione + Nicotinamide adenine dinucleotide phosphate in the cytosol. Glutathione oxidoreductase (EC 1.8.1.7), no gene assigned.
- GTP + H2O -> 2-Amino-4-hydroxy-6-(erythro-1,2,3-trihydroxypropyl)dihydropteridine triphosphate + Formate + H+ in the cytosol. GTP cyclohydrolase I (EC 3.5.4.16), encoded by WP_073076213.1 or WP_073076375.1.
- 2-Amino-4-hydroxy-6-(erythro-1,2,3-trihydroxypropyl)dihydropteridine triphosphate + H2O -> Dihydroneopterin monophosphate + H+ + Diphosphate in the cytosol. Dihydroneopterin triphosphate pyrophosphatase (EC 3.6.1.67), encoded by WP_073082338.1.
- Dihydroneopterin monophosphate + H2O -> Dihydroneopterin + Phosphate in the cytosol. Dihydroneopterin monophosphate dephosphorylase (EC 3.6.1.-), encoded by WP_073082338.1.
- Dihydroneopterin <-> 6-hydroxymethyl dihydropterin + Glycolaldehyde in the cytosol. Dihydroneopterin aldolase reversible (EC 4.1.2.25), encoded by WP_073076214.1.
- 6-hydroxymethyl dihydropterin + ATP -> 6-hydroxymethyl-dihydropterin pyrophosphate + AMP + H+ in the cytosol. 6-hydroxymethyl-dihydropterin pyrophosphokinase (EC 2.7.6.3), no gene assigned.
- GTP + 3 H2O -> 2,5-Diamino-6-(ribosylamino)-4-(3H)-pyrimidinone 5'-phosphate + Formate + 2 H+ + Diphosphate in the cytosol. GTP cyclohydrolase II (25drapp) (EC 3.5.4.25), encoded by WP_073078350.1.
- 2,5-Diamino-6-(ribosylamino)-4-(3H)-pyrimidinone 5'-phosphate + H+ + H2O -> 5-Amino-6-(5'-phosphoribosylamino)uracil + Ammonium in the cytosol. Diaminohydroxyphosphoribosylaminopryrimidine deaminase (25drapp) (EC 3.5.4.26), encoded by WP_073078620.1.
- 5-Amino-6-(5'-phosphoribosylamino)uracil + H+ + Nicotinamide adenine dinucleotide phosphate - reduced -> 5-Amino-6-(5'-phosphoribitylamino)uracil + Nicotinamide adenine dinucleotide phosphate in the cytosol. 5-amino-6-(5-phosphoribosylamino)uracil reductase (EC 1.1.1.193), encoded by WP_073078620.1.
- 5-Amino-6-(5'-phosphoribitylamino)uracil + H2O -> 4-(1-D-Ribitylamino)-5-aminouracil + Phosphate in the cytosol. Pyrimidine phosphatase (EC 3.1.3.-), no gene assigned.
- ATP + GTP -> AMP + Guanosine 3'-diphosphate 5'-triphosphate + H+ in the cytosol. GTP diphosphokinase (EC 2.7.6.5), encoded by WP_073081092.1.
- Guanosine 3'-diphosphate 5'-triphosphate + H2O -> GTP + Diphosphate in the cytosol. Guanosine 3'-diphosphate 5'-triphosphate 3'-diphosphatase (EC 3.1.7.2), encoded by WP_073076484.1.
- 4-Methyl-5-(2-hydroxyethyl)-thiazole + ATP -> 4-Methyl-5-(2-phosphoethyl)-thiazole + ADP + H+ in the cytosol. Hydroxyethylthiazole kinase (EC 2.7.1.50), encoded by WP_073075934.1.
- 4-Amino-5-hydroxymethyl-2-methylpyrimidine + ATP -> 4-Amino-2-methyl-5-phosphomethylpyrimidine + ADP + H+ in the cytosol. Hydroxymethylpyrimidine kinase (ATP) (EC 2.7.1.49), encoded by WP_073075937.1 or WP_073082043.1.
- 4-Amino-2-methyl-5-phosphomethylpyrimidine + ATP -> 2-Methyl-4-amino-5-hydroxymethylpyrimidine diphosphate + ADP in the cytosol. Phosphomethylpyrimidine kinase (EC 2.7.4.7), encoded by WP_073075937.1.
- 2-Methyl-4-amino-5-hydroxymethylpyrimidine diphosphate + H2O -> 4-Amino-2-methyl-5-phosphomethylpyrimidine + H+ + Phosphate in the cytosol. 2-Methyl-4-amino-5-hydroxymethylpyrimidine diphosphatase, encoded by WP_073078230.1 or WP_084726348.1.
- 3-Methyl-2-oxobutanoate + H2O + 5,10-Methylenetetrahydrofolate -> 2-Dehydropantoate + 5,6,7,8-Tetrahydrofolate in the cytosol. 3-methyl-2-oxobutanoate hydroxymethyltransferase (EC 2.1.2.11), encoded by WP_073078380.1.
- 2-Dehydropantoate + H+ + Nicotinamide adenine dinucleotide phosphate - reduced -> Nicotinamide adenine dinucleotide phosphate + (R)-Pantoate in the cytosol. 2-dehydropantoate 2-reductase (EC 1.1.1.169), encoded by WP_073076219.1 or WP_084726160.1.
- H2O + Nicotinamide adenine dinucleotide -> AMP + 2 H+ + NMN in the cytosol. NAD diphosphatase (EC 3.6.1.9), encoded by WP_073076031.1 or WP_073080685.1.
- ATP + Nicotinamide adenine dinucleotide -> ADP + H+ + Nicotinamide adenine dinucleotide phosphate in the cytosol. NAD kinase (EC 2.7.1.23), encoded by WP_073079052.1.
- ATP + Deamino-NAD+ + Ammonium -> AMP + H+ + Nicotinamide adenine dinucleotide + Diphosphate in the cytosol. NAD synthase (nh3) (EC 6.3.1.5), encoded by WP_073082053.1.
- H2O + Nicotinamide -> Nicotinate + Ammonium in the cytosol. Nicotinamidase (EC 3.5.1.19), encoded by WP_073076794.1.
- ATP + H+ + Octanoate (n-C8:0) -> AMP + Octanoate (protein bound) + Diphosphate in the cytosol. Octanoate non-lipoylated apo domain ligase, encoded by WP_073080015.1.
- ATP + N Ribosylnicotinamide C11H15N2O5 -> ADP + H+ + NMN in the cytosol. Ribosylnicotinamide kinase (EC 2.7.1.22), encoded by WP_073079228.1.
- Coproporphyrinogen III + 2 H+ + O2 -> 2 CO2 + 2 H2O + Protoporphyrinogen IX in the cytosol. Coproporphyrinogen oxidase (O2 required) (EC 1.3.3.3), encoded by WP_073081087.1.
- 1.5 O2 + Protoporphyrinogen IX -> 3 H2O + Protoporphyrin in the cytosol. Protoporphyrinogen oxidase (aerobic) (EC 1.3.3.4), encoded by WP_073080428.1.
- 2 S-Adenosyl-L-methionine + Coproporphyrinogen III -> 2 CO2 + 2 5'-Deoxyadenosine + 2 L-Methionine + Protoporphyrinogen IX in the cytosol. Oxygen Independent coproporphyrinogen-III oxidase (EC 1.3.99.22), encoded by WP_073076095.1.
- L-Glutamate 1-semialdehyde <-> 5-Amino-4-oxopentanoate in the cytosol. Glutamate-1-semialdehyde aminotransferase (EC 5.4.3.8), encoded by WP_073078037.1.
- 2 5-Amino-4-oxopentanoate -> H+ + 2 H2O + Porphobilinogen in the cytosol. Porphobilinogen synthase (EC 4.2.1.24), encoded by WP_073078039.1.
- H2O + 4 Porphobilinogen -> Hydroxymethylbilane + 4 Ammonium in the cytosol. Hydroxymethylbilane synthase (EC 4.3.1.8), encoded by WP_073078044.1.
- Hydroxymethylbilane -> H2O + Uroporphyrinogen III in the cytosol. Uroporphyrinogen-III synthase (EC 4.2.1.75), encoded by WP_073078041.1.
- 4 H+ + Uroporphyrinogen III -> 4 CO2 + Coproporphyrinogen III in the cytosol. Uroporphyrinogen decarboxylase (uroporphyrinogen III) (EC 4.1.1.37), encoded by WP_073077546.1.
- L-Glutamyl-tRNA(Glu) + H+ + Nicotinamide adenine dinucleotide phosphate - reduced -> L-Glutamate 1-semialdehyde + Nicotinamide adenine dinucleotide phosphate + TRNA (Glu) in the cytosol. Glutamyl-tRNA reductase (EC 1.2.1.70), encoded by WP_073078046.1.
- ATP + L-Glutamate + TRNA (Glu) -> AMP + L-Glutamyl-tRNA(Glu) + Diphosphate in the cytosol. Glutamyl-tRNA synthetase (EC 6.1.1.24), encoded by WP_073077111.1.